Lactobacillus crispatus strain DISK12 (Tjmoutinho/Lactobacillus): Folate biosynthesis
Organism: Lactobacillus crispatus
6 reactions and 2 genes.
The model file names no subsystems; reactions are grouped by the subsystem or pathway that their identifiers have in BiGG, VMH, KEGG or MetaCyc, so a group may be only a fragment of its pathway.

- H2O + GTP => Formamidopyrimidine nucleoside triphosphate in the cytosol. GTP 8,9-hydrolase (EC 3.5.4.16), encoded by 47770_._138_._peg_._1125.
- H2O + Formamidopyrimidine nucleoside triphosphate <=> Formate + H+ + 2,5-Diaminopyrimidine nucleoside triphosphate in the cytosol. formamidopyrimidine nucleoside triphosphate amidohydrolase (EC 3.5.4.16), encoded by 47770_._138_._peg_._1125.
- 2,5-Diaminopyrimidine nucleoside triphosphate <=> 2,5-Diamino-6-(5'-triphosphoryl-3',4'-trihydroxy-2'-oxopentyl)- amino-4-oxopyrimidine in the cytosol. 2,5-Diaminopyrimidine nucleoside triphosphate mutase (EC 3.5.4.16), encoded by 47770_._138_._peg_._1125.
- 2,5-Diamino-6-(5'-triphosphoryl-3',4'-trihydroxy-2'-oxopentyl)- amino-4-oxopyrimidine => H2O + 7,8-Dihydroneopterin 3'-triphosphate in the cytosol. 2-Amino-4-hydroxy-6-(erythro-1,2,3-trihydroxypropyl) dihydropteridine triphosphate hydrolase (EC 3.5.4.16), encoded by 47770_._138_._peg_._1125.
- ATP + L-Glutamate + Dihydropteroate => ADP + Phosphate + H+ + Dihydrofolate in the cytosol. 7,8-dihydropteroate:L-glutamate ligase (ADP-forming) (EC 6.3.2.12, 6.3.2.17), encoded by 47770_._138_._peg_._149 and 47770_._138_._peg_._149.
- ATP + L-Glutamate + Tetrahydrofolate => ADP + Phosphate + H+ + THF-L-glutamate in the cytosol. Tetrahydrofolate:L-glutamate gamma-ligase (ADP-forming) (EC 6.3.2.17), encoded by 47770_._138_._peg_._149 and 47770_._138_._peg_._149.